Fatty Acid Degradation in Corynebacterium simulans
Subsystem of KBase model GCF_001586215.1, a genome-scale metabolic model of Corynebacterium simulans. It holds 3 reactions and 6 genes.
The model file names no subsystems; reactions are grouped by the subsystem or pathway that their identifiers have in BiGG, VMH, KEGG or MetaCyc, so a group may be only a fragment of its pathway.

- NAD + (S)-3-Hydroxybutyryl-CoA <=> NADH + H+ + Acetoacetyl-CoA in the cytosol. (S)-3-Hydroxybutanoyl-CoA:NAD+ oxidoreductase (EC 1.1.1.211, 1.1.1.35), encoded by WM42_RS03685.
- 2 Acetyl-CoA <=> CoA + Acetoacetyl-CoA in the cytosol. Acetyl-CoA:acetyl-CoA C-acetyltransferase (EC 2.3.1.9), encoded by (WM42_RS07410 and WM42_RS03680 and WM42_RS08940) or (WM42_RS07410 and WM42_RS03680 and WM42_RS08940).
- (S)-3-Hydroxybutyryl-CoA <=> H2O + Crotonyl-CoA in the cytosol. (S)-3-Hydroxybutanoyl-CoA hydro-lyase (EC 4.2.1.-, 4.2.1.17, 4.2.1.55), encoded by WM42_RS03685 and WM42_RS07405 and WM42_RS07415.